One subsystem of Path2Models BMID000000141146, a genome-scale metabolic model of Mycoplasma fermentans (strain JER): 4 reactions and 4 genes.
The model assigns no subsystems; reactions are grouped by the KEGG pathway of their KEGG reaction, so a group may be only a fragment of its pathway. Arrows are two-way because the pipeline did not curate directions.

1. butanal:NADP+ oxidoreductase (CoA-acylating), EC 1.2.1.10, 1.2.1.57
   H(+) + butanoyl-CoA + NADPH <-> butanal + CoA + NADP(+)  (intracellular)

2. R03545, EC 1.1.1.-
   H(+) + butanal + NADPH <-> butan-1-ol + NADP(+)  (intracellular)

3. Acetyl-CoA:formate C-acetyltransferase, EC 1.97.1.4, 2.3.1.54
   CoA + pyruvate <-> acetyl-CoA(4-) + formate  (intracellular)
   Genes: MFE_06870 or MFE_06880 or MFE_06890 or MFE_06900

4. pyruvate:ferredoxin 2-oxidoreductase (CoA-acetylating), EC 1.2.7.-, 1.2.7.1
   H(+) + CO(2) + reduced ferredoxin + acetyl-CoA(4-) <-> CoA + oxidized ferredoxin + pyruvate  (intracellular)
   Genes: MFE_06870 or MFE_06880 or MFE_06890 or MFE_06900

Subsystem: Butanoate metabolism